# Biosynthesis of secondary metabolites - Desulfosporosinus meridiei (part 1 of 2)
KEGG pathway dmi01110
Organism: Desulfosporosinus meridiei (Prokaryotes > Bacteria > Clostridia > Desulfosporosinus)
Derived from the reference map by orthology, which does not show that the pathway is active here.
Class: Pathway map

## Valine/isoleucine biosynthesis, pyruvate => valine / 2-oxobutanoate => isoleucine (module M00019, complete in this genome)
(1) Pyruvate <=> (S)-2-Acetolactate. (S)-2-Acetolactate + CO2 <=> 2 Pyruvate (R00226, EC 2.2.1.6). Catalysed by acetolactate synthase I/II/III large subunit: Desmer_2797, Desmer_3133, Desmer_3333, Desmer_3952; acetolactate synthase I/III small subunit: Desmer_2796, Desmer_3132, Desmer_3334.
(2) (S)-2-Acetolactate <=> 3-Hydroxy-3-methyl-2-oxobutanoic acid (R05071, EC 1.1.1.86). Catalysed by ketol-acid reductoisomerase: Desmer_2795.
(3) 3-Hydroxy-3-methyl-2-oxobutanoic acid <=> (R)-2,3-Dihydroxy-3-methylbutanoate. (R)-2,3-Dihydroxy-3-methylbutanoate + NADP+ <=> 3-Hydroxy-3-methyl-2-oxobutanoic acid + NADPH + H+ (R04440, EC 1.1.1.86). Catalysed by ketol-acid reductoisomerase: Desmer_2795.
- Alternative to steps 2-3: (S)-2-Acetolactate => (R)-2,3-Dihydroxy-3-methylbutanoate. (R)-2,3-Dihydroxy-3-methylbutanoate + NADP+ <=> (S)-2-Acetolactate + NADPH + H+ (R04439, EC 1.1.1.86). Catalysed by ketol-acid reductoisomerase: Desmer_2795.
(4) (R)-2,3-Dihydroxy-3-methylbutanoate <=> 3-Methyl-2-oxobutanoic acid. (R)-2,3-Dihydroxy-3-methylbutanoate <=> 3-Methyl-2-oxobutanoic acid + H2O (R04441, EC 4.2.1.9). Catalysed by dihydroxy-acid dehydratase: Desmer_2809.
(5) 3-Methyl-2-oxobutanoic acid <=> L-Valine. L-Valine + 2-Oxoglutarate <=> 3-Methyl-2-oxobutanoic acid + L-Glutamate (R01214, EC 2.6.1.42). Catalysed by branched-chain amino acid aminotransferase: Desmer_1477, Desmer_2798.
(6) New starting compound: 2-Oxobutanoate <=> (S)-2-Aceto-2-hydroxybutanoate. Pyruvate + 2-Oxobutanoate <=> (S)-2-Aceto-2-hydroxybutanoate + CO2 (R08648, EC 2.2.1.6). Catalysed by acetolactate synthase I/II/III large subunit: Desmer_2797, Desmer_3133, Desmer_3333, Desmer_3952; acetolactate synthase I/III small subunit: Desmer_2796, Desmer_3132, Desmer_3334.
(7) (S)-2-Aceto-2-hydroxybutanoate <=> (R)-3-Hydroxy-3-methyl-2-oxopentanoate (R05069, EC 1.1.1.86). Catalysed by ketol-acid reductoisomerase: Desmer_2795.
(8) (R)-3-Hydroxy-3-methyl-2-oxopentanoate <=> (R)-2,3-Dihydroxy-3-methylpentanoate. (R)-2,3-Dihydroxy-3-methylpentanoate + NADP+ <=> (R)-3-Hydroxy-3-methyl-2-oxopentanoate + NADPH + H+ (R05068, EC 1.1.1.86). Catalysed by ketol-acid reductoisomerase: Desmer_2795.
(9) (R)-2,3-Dihydroxy-3-methylpentanoate <=> (S)-3-Methyl-2-oxopentanoic acid. (R)-2,3-Dihydroxy-3-methylpentanoate <=> (S)-3-Methyl-2-oxopentanoic acid + H2O (R05070, EC 4.2.1.9). Catalysed by dihydroxy-acid dehydratase: Desmer_2809.
(10) (S)-3-Methyl-2-oxopentanoic acid <=> L-Isoleucine. L-Isoleucine + 2-Oxoglutarate <=> (S)-3-Methyl-2-oxopentanoic acid + L-Glutamate (R02199, EC 2.6.1.42). Catalysed by branched-chain amino acid aminotransferase: Desmer_1477, Desmer_2798.

## Histidine biosynthesis, PRPP => histidine (module M00026, complete in this genome)
(1) 5-Phospho-alpha-D-ribose 1-diphosphate <=> 1-(5-Phospho-D-ribosyl)-ATP. 1-(5-Phospho-D-ribosyl)-ATP + Diphosphate <=> ATP + 5-Phospho-alpha-D-ribose 1-diphosphate (R01071, EC 2.4.2.17). Catalysed by ATP phosphoribosyltransferase: Desmer_0762; ATP phosphoribosyltransferase regulatory subunit: Desmer_0759.
(2) 1-(5-Phospho-D-ribosyl)-ATP <=> Phosphoribosyl-AMP. 1-(5-Phospho-D-ribosyl)-ATP + H2O <=> Phosphoribosyl-AMP + Diphosphate (R04035, EC 3.6.1.31). Catalysed by phosphoribosyl-AMP cyclohydrolase / phosphoribosyl-ATP pyrophosphohydrolase: Desmer_0769.
(3) Phosphoribosyl-AMP <=> 5-(5-Phospho-D-ribosylaminoformimino)-1-(5-phosphoribosyl)-imidazole-4-carboxamide. Phosphoribosyl-AMP + H2O <=> 5-(5-Phospho-D-ribosylaminoformimino)-1-(5-phosphoribosyl)-imidazole-4-carboxamide (R04037, EC 3.5.4.19). Catalysed by phosphoribosyl-AMP cyclohydrolase / phosphoribosyl-ATP pyrophosphohydrolase: Desmer_0769.
(4) 5-(5-Phospho-D-ribosylaminoformimino)-1-(5-phosphoribosyl)-imidazole-4-carboxamide <=> N-(5'-Phospho-D-1'-ribulosylformimino)-5-amino-1-(5''-phospho-D-ribosyl)-4-imidazolecarboxamide (R04640, EC 5.3.1.16). Catalysed by phosphoribosylformimino-5-aminoimidazole carboxamide ribotide isomerase: Desmer_0767.
(5) N-(5'-Phospho-D-1'-ribulosylformimino)-5-amino-1-(5''-phospho-D-ribosyl)-4-imidazolecarboxamide <=> D-erythro-1-(Imidazol-4-yl)glycerol 3-phosphate. N-(5'-Phospho-D-1'-ribulosylformimino)-5-amino-1-(5''-phospho-D-ribosyl)-4-imidazolecarboxamide + L-Glutamine <=> D-erythro-1-(Imidazol-4-yl)glycerol 3-phosphate + 1-(5'-Phosphoribosyl)-5-amino-4-imidazolecarboxamide + L-Glutamate (R04558, EC 4.3.2.10). Catalysed by imidazole glycerol-phosphate synthase subunit HisF: Desmer_0768; imidazole glycerol-phosphate synthase subunit HisH: Desmer_0766.
(6) D-erythro-1-(Imidazol-4-yl)glycerol 3-phosphate <=> 3-(Imidazol-4-yl)-2-oxopropyl phosphate. D-erythro-1-(Imidazol-4-yl)glycerol 3-phosphate <=> 3-(Imidazol-4-yl)-2-oxopropyl phosphate + H2O (R03457, EC 4.2.1.19). Catalysed by imidazoleglycerol-phosphate dehydratase: Desmer_0765.
(7) 3-(Imidazol-4-yl)-2-oxopropyl phosphate <=> L-Histidinol phosphate. L-Histidinol phosphate + 2-Oxoglutarate <=> 3-(Imidazol-4-yl)-2-oxopropyl phosphate + L-Glutamate (R03243, EC 2.6.1.9). Catalysed by histidinol-phosphate aminotransferase: Desmer_0764.
(8) L-Histidinol phosphate <=> L-Histidinol. L-Histidinol phosphate + H2O <=> L-Histidinol + Orthophosphate (R03013, EC 3.1.3.15). Catalysed by histidinol-phosphatase (PHP family): Desmer_3508, Desmer_3872.
(9) L-Histidinol <=> L-Histidinal. L-Histidinol + NAD+ <=> L-Histidinal + NADH + H+ (R03012, EC 1.1.1.23). Catalysed by histidinol dehydrogenase: Desmer_0763.
(10) L-Histidinal <=> L-Histidine. L-Histidinal + H2O + NAD+ <=> L-Histidine + NADH + H+ (R01163, EC 1.1.1.23). Catalysed by histidinol dehydrogenase: Desmer_0763.

## Lysine biosynthesis, DAP aminotransferase pathway, aspartate => lysine (module M00527, complete in this genome)
(1) L-Aspartate <=> 4-Phospho-L-aspartate. ATP + L-Aspartate <=> ADP + 4-Phospho-L-aspartate (R00480, EC 2.7.2.4). Catalysed by aspartate kinase: Desmer_3105, Desmer_3651.
(2) 4-Phospho-L-aspartate <=> L-Aspartate 4-semialdehyde. L-Aspartate 4-semialdehyde + Orthophosphate + NADP+ <=> 4-Phospho-L-aspartate + NADPH + H+ (R02291, EC 1.2.1.11). Catalysed by aspartate-semialdehyde dehydrogenase: Desmer_3652.
(3) L-Aspartate 4-semialdehyde <=> (2S,4S)-4-Hydroxy-2,3,4,5-tetrahydrodipicolinate. L-Aspartate 4-semialdehyde + Pyruvate <=> (2S,4S)-4-Hydroxy-2,3,4,5-tetrahydrodipicolinate + H2O (R10147, EC 4.3.3.7). Catalysed by 4-hydroxy-tetrahydrodipicolinate synthase: Desmer_2274, Desmer_2973, Desmer_3650.
(4) (2S,4S)-4-Hydroxy-2,3,4,5-tetrahydrodipicolinate <=> 2,3,4,5-Tetrahydrodipicolinate. 2,3,4,5-Tetrahydrodipicolinate + NAD+ + H2O <=> (2S,4S)-4-Hydroxy-2,3,4,5-tetrahydrodipicolinate + NADH + H+ (R04198, EC 1.17.1.8). Catalysed by 4-hydroxy-tetrahydrodipicolinate reductase: Desmer_3655. Alternatively: 2,3,4,5-Tetrahydrodipicolinate + NADP+ + H2O <=> (2S,4S)-4-Hydroxy-2,3,4,5-tetrahydrodipicolinate + NADPH + H+ (R04199, EC 1.17.1.8). Catalysed by 4-hydroxy-tetrahydrodipicolinate reductase: Desmer_3655.
(5) 2,3,4,5-Tetrahydrodipicolinate <=> LL-2,6-Diaminoheptanedioate. LL-2,6-Diaminoheptanedioate + 2-Oxoglutarate <=> 2,3,4,5-Tetrahydrodipicolinate + L-Glutamate + H2O (R07613, EC 2.6.1.83). Catalysed by LL-diaminopimelate aminotransferase: Desmer_0699, Desmer_0700.
(6) LL-2,6-Diaminoheptanedioate <=> meso-2,6-Diaminoheptanedioate (R02735, EC 5.1.1.7). Catalysed by diaminopimelate epimerase: Desmer_3802.
(7) meso-2,6-Diaminoheptanedioate <=> L-Lysine. meso-2,6-Diaminoheptanedioate <=> L-Lysine + CO2 (R00451, EC 4.1.1.20). Catalysed by diaminopimelate decarboxylase: Desmer_3568.

## Tryptophan biosynthesis, chorismate => tryptophan (module M00023, complete in this genome)
(1) Chorismate <=> Anthranilate. Chorismate + Ammonia <=> Anthranilate + Pyruvate + H2O (R00985, EC 4.1.3.27). Catalysed by anthranilate synthase component I: Desmer_1479; anthranilate synthase component II: Desmer_1480. Alternatively: Chorismate + L-Glutamine <=> Anthranilate + Pyruvate + L-Glutamate (R00986, EC 4.1.3.27). Catalysed by anthranilate synthase component I: Desmer_1479; anthranilate synthase component II: Desmer_1480.
(2) Anthranilate <=> N-(5-Phospho-D-ribosyl)anthranilate. N-(5-Phospho-D-ribosyl)anthranilate + Diphosphate <=> Anthranilate + 5-Phospho-alpha-D-ribose 1-diphosphate (R01073, EC 2.4.2.18). Catalysed by anthranilate phosphoribosyltransferase: Desmer_1481.
(3) N-(5-Phospho-D-ribosyl)anthranilate <=> 1-(2-Carboxyphenylamino)-1-deoxy-D-ribulose 5-phosphate (R03509, EC 5.3.1.24). Catalysed by phosphoribosylanthranilate isomerase: Desmer_1483.
(4) 1-(2-Carboxyphenylamino)-1-deoxy-D-ribulose 5-phosphate <=> Indoleglycerol phosphate. 1-(2-Carboxyphenylamino)-1-deoxy-D-ribulose 5-phosphate <=> Indoleglycerol phosphate + CO2 + H2O (R03508, EC 4.1.1.48). Catalysed by indole-3-glycerol phosphate synthase: Desmer_1482.
(5) Indoleglycerol phosphate <=> L-Tryptophan. L-Serine + Indoleglycerol phosphate <=> L-Tryptophan + D-Glyceraldehyde 3-phosphate + H2O (R02722, EC 4.2.1.20). Catalysed by tryptophan synthase alpha chain: Desmer_0666; tryptophan synthase beta chain: Desmer_0665, Desmer_0968.

## Threonine biosynthesis, aspartate => homoserine => threonine (module M00018, complete in this genome)
(1) L-Aspartate <=> 4-Phospho-L-aspartate. Reaction R00480 (Desmer_3105, Desmer_3651), as in step 1 of module M00527.
(2) 4-Phospho-L-aspartate <=> L-Aspartate 4-semialdehyde. Reaction R02291 (Desmer_3652), as in step 2 of module M00527.
(3) L-Aspartate 4-semialdehyde <=> L-Homoserine. L-Homoserine + NAD+ <=> L-Aspartate 4-semialdehyde + NADH + H+ (R01773, EC 1.1.1.3). Catalysed by homoserine dehydrogenase: Desmer_2799. Alternatively: L-Homoserine + NADP+ <=> L-Aspartate 4-semialdehyde + NADPH + H+ (R01775, EC 1.1.1.3). Catalysed by homoserine dehydrogenase: Desmer_2799.
(4) L-Homoserine <=> O-Phospho-L-homoserine. ATP + L-Homoserine <=> ADP + O-Phospho-L-homoserine (R01771, EC 2.7.1.39). Catalysed by homoserine kinase: Desmer_2800; homoserine kinase type II: Desmer_1617.
(5) O-Phospho-L-homoserine <=> L-Threonine. O-Phospho-L-homoserine + H2O <=> L-Threonine + Orthophosphate (R01466, EC 4.2.3.1). Catalysed by threonine synthase: Desmer_1292, Desmer_2677.

## Pantothenate biosynthesis, valine/L-aspartate => pantothenate (module M00119, complete in this genome)
(1) L-Valine <=> 3-Methyl-2-oxobutanoic acid. Reaction R01214 (Desmer_1477, Desmer_2798), as in step 5 of module M00019.
(2) 3-Methyl-2-oxobutanoic acid <=> 2-Dehydropantoate. 5,10-Methylenetetrahydrofolate + 3-Methyl-2-oxobutanoic acid + H2O <=> Tetrahydrofolate + 2-Dehydropantoate (R01226, EC 2.1.2.11). Catalysed by 3-methyl-2-oxobutanoate hydroxymethyltransferase: Desmer_2614, Desmer_3217.
(3) 2-Dehydropantoate <=> (R)-Pantoate. (R)-Pantoate + NADP+ <=> 2-Dehydropantoate + NADPH + H+ (R02472, EC 1.1.1.169). Catalysed by 2-dehydropantoate 2-reductase: Desmer_3149, Desmer_3545.
(4) New starting compound: L-Aspartate <=> beta-Alanine. L-Aspartate <=> beta-Alanine + CO2 (R00489, EC 4.1.1.11). Catalysed by aspartate 1-decarboxylase: Desmer_0085.
(5) (R)-Pantoate + beta-Alanine <=> Pantothenate. ATP + (R)-Pantoate + beta-Alanine <=> AMP + Diphosphate + Pantothenate (R02473, EC 6.3.2.1). Catalysed by pantoate--beta-alanine ligase: Desmer_0084.

## Leucine biosynthesis, 2-oxoisovalerate => 2-oxoisocaproate (module M00432, complete in this genome)
(1) 3-Methyl-2-oxobutanoic acid + Acetyl-CoA <=> alpha-Isopropylmalate. alpha-Isopropylmalate + CoA <=> Acetyl-CoA + 3-Methyl-2-oxobutanoic acid + H2O (R01213, EC 2.3.3.13). Catalysed by 2-isopropylmalate synthase: Desmer_2794, Desmer_3629, Desmer_4199.
(2) alpha-Isopropylmalate <=> (2R,3S)-3-Isopropylmalate. alpha-Isopropylmalate <=> 2-Isopropylmaleate + H2O (R03968, EC 4.2.1.33). Catalysed by 3-isopropylmalate/(R)-2-methylmalate dehydratase large subunit: Desmer_2275; 3-isopropylmalate/(R)-2-methylmalate dehydratase small subunit: Desmer_2276. Then: (2R,3S)-3-Isopropylmalate <=> 2-Isopropylmaleate + H2O (R04001, EC 4.2.1.33). Catalysed by 3-isopropylmalate/(R)-2-methylmalate dehydratase large subunit: Desmer_2275; 3-isopropylmalate/(R)-2-methylmalate dehydratase small subunit: Desmer_2276.
(3) (2R,3S)-3-Isopropylmalate => 4-Methyl-2-oxopentanoate. (2R,3S)-3-Isopropylmalate + NAD+ <=> (2S)-2-Isopropyl-3-oxosuccinate + NADH + H+ (R04426, EC 1.1.1.85). Catalysed by 3-isopropylmalate dehydrogenase: Desmer_2793. Then: 4-Methyl-2-oxopentanoate + CO2 <=> (2S)-2-Isopropyl-3-oxosuccinate (R01652). Non-enzymatic.

## dTDP-L-Rha biosynthesis, Glc-1P => dTDP-L-Rha (module M00793, complete in this genome)
(1) D-Glucose 1-phosphate <=> dTDP-glucose. dTTP + D-Glucose 1-phosphate <=> Diphosphate + dTDP-glucose (R02328, EC 2.7.7.24). Catalysed by glucose-1-phosphate thymidylyltransferase: Desmer_4104, Desmer_4167.
(2) dTDP-glucose <=> dTDP-4-oxo-6-deoxy-D-glucose. dTDP-glucose <=> dTDP-4-oxo-6-deoxy-D-glucose + H2O (R06513, EC 4.2.1.46). Catalysed by dTDP-glucose 4,6-dehydratase: Desmer_0350, Desmer_4103, Desmer_4166.
(3) dTDP-4-oxo-6-deoxy-D-glucose <=> dTDP-4-dehydro-beta-L-rhamnose (R06514, EC 5.1.3.13). Catalysed by dTDP-4-dehydrorhamnose 3,5-epimerase: Desmer_4164.
(4) dTDP-4-dehydro-beta-L-rhamnose <=> dTDP-L-rhamnose. dTDP-L-rhamnose + NADP+ <=> dTDP-4-dehydro-beta-L-rhamnose + NADPH + H+ (R02777, EC 1.1.1.133). Catalysed by dTDP-4-dehydrorhamnose reductase: Desmer_0334, Desmer_4165.

## Heme biosynthesis, archaea, siroheme => heme (module M00847, complete in this genome)
(1) Siroheme <=> 12,18-Didecarboxysiroheme. Siroheme <=> 12,18-Didecarboxysiroheme + 2 CO2 (R12000, EC 4.1.1.111). Catalysed by siroheme decarboxylase: Desmer_1213.
(2) 12,18-Didecarboxysiroheme <=> Fe-coproporphyrin III (R12001). Catalysed by Fe-coproporphyrin III synthase: Desmer_1210.
(3) Fe-coproporphyrin III <=> Heme. Fe-coproporphyrin III + 2 S-Adenosyl-L-methionine <=> Heme + 2 CO2 + 2 5'-Deoxyadenosine + 2 L-Methionine (R12002, EC 1.3.98.6). Catalysed by AdoMet-dependent heme synthase: Desmer_1940.

## Cysteine biosynthesis, serine => cysteine (module M00021, complete in this genome)
(1) L-Serine <=> O-Acetyl-L-serine. L-Serine + Acetyl-CoA <=> O-Acetyl-L-serine + CoA (R00586, EC 2.3.1.30). Catalysed by serine O-acetyltransferase: Desmer_0223.
(2) O-Acetyl-L-serine + Hydrogen sulfide <=> L-Cysteine. O-Acetyl-L-serine + Hydrogen sulfide <=> L-Cysteine + Acetate (R00897, EC 2.5.1.47). Catalysed by cysteine synthase: Desmer_0918, Desmer_1293.

## Riboflavin biosynthesis, plants and bacteria, GTP => riboflavin/FMN/FAD (module M00125, partly present)
(1) GTP <=> 2,5-Diamino-6-(5-phospho-D-ribosylamino)pyrimidin-4(3H)-one. GTP + 4 H2O <=> Formate + 2,5-Diamino-6-(5-phospho-D-ribosylamino)pyrimidin-4(3H)-one + 2 Orthophosphate (R00425, EC 3.5.4.25). Catalysed by 3,4-dihydroxy 2-butanone 4-phosphate synthase / GTP cyclohydrolase II: Desmer_2543.
(2) 2,5-Diamino-6-(5-phospho-D-ribosylamino)pyrimidin-4(3H)-one <=> 5-Amino-6-(5'-phosphoribosylamino)uracil. 2,5-Diamino-6-(5-phospho-D-ribosylamino)pyrimidin-4(3H)-one + H2O <=> 5-Amino-6-(5'-phosphoribosylamino)uracil + Ammonia (R03459, EC 3.5.4.26). Catalysed by diaminohydroxyphosphoribosylaminopyrimidine deaminase / 5-amino-6-(5-phosphoribosylamino)uracil reductase: Desmer_2541.
(3) 5-Amino-6-(5'-phosphoribosylamino)uracil <=> 5-Amino-6-(5'-phospho-D-ribitylamino)uracil. 5-Amino-6-(5'-phospho-D-ribitylamino)uracil + NADP+ <=> 5-Amino-6-(5'-phosphoribosylamino)uracil + NADPH + H+ (R03458, EC 1.1.1.193). Catalysed by diaminohydroxyphosphoribosylaminopyrimidine deaminase / 5-amino-6-(5-phosphoribosylamino)uracil reductase: Desmer_2541.
(4) 5-Amino-6-(5'-phospho-D-ribitylamino)uracil <=> 5-Amino-6-(1-D-ribitylamino)uracil. Reaction R07280. No gene is listed for this step.
(5) New starting compound: D-Ribulose 5-phosphate <=> L-3,4-Dihydroxybutan-2-one 4-phosphate. D-Ribulose 5-phosphate <=> L-3,4-Dihydroxybutan-2-one 4-phosphate + Formate (R07281, EC 4.1.99.12). Catalysed by 3,4-dihydroxy 2-butanone 4-phosphate synthase / GTP cyclohydrolase II: Desmer_2543.
(6) 5-Amino-6-(1-D-ribitylamino)uracil + L-3,4-Dihydroxybutan-2-one 4-phosphate <=> 6,7-Dimethyl-8-(D-ribityl)lumazine. 5-Amino-6-(1-D-ribitylamino)uracil + L-3,4-Dihydroxybutan-2-one 4-phosphate <=> 6,7-Dimethyl-8-(D-ribityl)lumazine + 2 H2O + Orthophosphate (R04457, EC 2.5.1.78). Catalysed by 6,7-dimethyl-8-ribityllumazine synthase: Desmer_2544.
(7) 6,7-Dimethyl-8-(D-ribityl)lumazine <=> Riboflavin. 2 6,7-Dimethyl-8-(D-ribityl)lumazine <=> Riboflavin + 5-Amino-6-(1-D-ribitylamino)uracil (R00066, EC 2.5.1.9). Catalysed by riboflavin synthase: Desmer_2542.
(8) Riboflavin <=> FMN. ATP + Riboflavin <=> ADP + FMN (R00549, EC 2.7.1.26). Catalysed by riboflavin kinase / FMN adenylyltransferase: Desmer_3664.
(9) FMN <=> FAD. ATP + FMN <=> Diphosphate + FAD (R00161, EC 2.7.7.2). Catalysed by riboflavin kinase / FMN adenylyltransferase: Desmer_3664.

## Heme biosynthesis, plants and bacteria, glutamate => heme (module M00121, partly present)
(1) L-Glutamate <=> L-Glutamyl-tRNA(Glu). Reaction R05578. No gene is listed for this step.
(2) L-Glutamyl-tRNA(Glu) <=> (S)-4-Amino-5-oxopentanoate. L-Glutamyl-tRNA(Glu) + NADPH + H+ <=> (S)-4-Amino-5-oxopentanoate + tRNA(Glu) + NADP+ (R04109, EC 1.2.1.70). Catalysed by glutamyl-tRNA reductase: Desmer_1207.
(3) (S)-4-Amino-5-oxopentanoate <=> 5-Aminolevulinate. 5-Aminolevulinate <=> (S)-4-Amino-5-oxopentanoate (R02272, EC 5.4.3.8). Catalysed by glutamate-1-semialdehyde 2,1-aminomutase: Desmer_1214.
(4) 5-Aminolevulinate <=> Porphobilinogen. 2 5-Aminolevulinate <=> Porphobilinogen + 2 H2O (R00036, EC 4.2.1.24). Catalysed by porphobilinogen synthase: Desmer_1211.
(5) Porphobilinogen <=> Hydroxymethylbilane. 4 Porphobilinogen + H2O <=> Hydroxymethylbilane + 4 Ammonia (R00084, EC 2.5.1.61). Catalysed by hydroxymethylbilane synthase: Desmer_1208.
(6) Hydroxymethylbilane <=> Uroporphyrinogen III. Hydroxymethylbilane <=> Uroporphyrinogen III + H2O (R03165, EC 4.2.1.75). Catalysed by uroporphyrinogen III methyltransferase / synthase: Desmer_1209.
(7) Uroporphyrinogen III <=> Coproporphyrinogen III. Uroporphyrinogen III <=> Coproporphyrinogen III + 4 CO2 (R03197, EC 4.1.1.37). Catalysed by uroporphyrinogen decarboxylase: Desmer_0824, Desmer_2999, Desmer_3298, Desmer_3470.
(8) Coproporphyrinogen III <=> Protoporphyrinogen IX. Reaction R03220 or R06895. No gene is listed for this step.
(9) Protoporphyrinogen IX <=> Protoporphyrin. Protoporphyrinogen IX + 3 Quinone <=> Protoporphyrin + 3 Hydroquinone (R09489, EC 1.3.5.3). Catalysed by menaquinone-dependent protoporphyrinogen oxidase: Desmer_2872.
(10) Protoporphyrin <=> Heme. Reaction R00310. No gene is listed for this step.

## C5 isoprenoid biosynthesis, non-mevalonate pathway (module M00096, partly present)
(1) D-Glyceraldehyde 3-phosphate + Pyruvate <=> 1-Deoxy-D-xylulose 5-phosphate. Pyruvate + D-Glyceraldehyde 3-phosphate <=> 1-Deoxy-D-xylulose 5-phosphate + CO2 (R05636, EC 2.2.1.7). Catalysed by 1-deoxy-D-xylulose-5-phosphate synthase: Desmer_1036.
(2) 1-Deoxy-D-xylulose 5-phosphate <=> 2-C-Methyl-D-erythritol 4-phosphate. 2-C-Methyl-D-erythritol 4-phosphate + NADP+ <=> 1-Deoxy-D-xylulose 5-phosphate + NADPH + H+ (R05688, EC 1.1.1.267). Catalysed by 1-deoxy-D-xylulose-5-phosphate reductoisomerase: Desmer_3684.
(3) 2-C-Methyl-D-erythritol 4-phosphate <=> 4-(Cytidine 5'-diphospho)-2-C-methyl-D-erythritol. 2-C-Methyl-D-erythritol 4-phosphate + CTP <=> 4-(Cytidine 5'-diphospho)-2-C-methyl-D-erythritol + Diphosphate (R05633, EC 2.7.7.60). Catalysed by 2-C-methyl-D-erythritol 4-phosphate cytidylyltransferase: Desmer_0220.
(4) 4-(Cytidine 5'-diphospho)-2-C-methyl-D-erythritol <=> 2-Phospho-4-(cytidine 5'-diphospho)-2-C-methyl-D-erythritol. 4-(Cytidine 5'-diphospho)-2-C-methyl-D-erythritol + ATP <=> 2-Phospho-4-(cytidine 5'-diphospho)-2-C-methyl-D-erythritol + ADP (R05634, EC 2.7.1.148). Catalysed by 4-diphosphocytidyl-2-C-methyl-D-erythritol kinase: Desmer_0051.
(5) 2-Phospho-4-(cytidine 5'-diphospho)-2-C-methyl-D-erythritol <=> 2-C-Methyl-D-erythritol 2,4-cyclodiphosphate. 2-Phospho-4-(cytidine 5'-diphospho)-2-C-methyl-D-erythritol <=> 2-C-Methyl-D-erythritol 2,4-cyclodiphosphate + CMP (R05637, EC 4.6.1.12). Catalysed by 2-C-methyl-D-erythritol 2,4-cyclodiphosphate synthase: Desmer_0221.
(6) 2-C-Methyl-D-erythritol 2,4-cyclodiphosphate <=> 1-Hydroxy-2-methyl-2-butenyl 4-diphosphate. 2-C-Methyl-D-erythritol 2,4-cyclodiphosphate + 2 Reduced ferredoxin <=> 1-Hydroxy-2-methyl-2-butenyl 4-diphosphate + H2O + 2 Oxidized ferredoxin (R08689, EC 1.17.7.1). Catalysed by (E)-4-hydroxy-3-methylbut-2-enyl-diphosphate synthase: Desmer_3682. Alternatively: 1-Hydroxy-2-methyl-2-butenyl 4-diphosphate + H2O + Oxidized flavodoxin <=> 2-C-Methyl-D-erythritol 2,4-cyclodiphosphate + Reduced flavodoxin (R10859, EC 1.17.7.3). Catalysed by (E)-4-hydroxy-3-methylbut-2-enyl-diphosphate synthase: Desmer_3682.
(7) 1-Hydroxy-2-methyl-2-butenyl 4-diphosphate <=> Isopentenyl diphosphate. Reaction R05884. No gene is listed for this step.
(8) Isopentenyl diphosphate <=> Dimethylallyl diphosphate. Reaction R01123. No gene is listed for this step.

## Siroheme biosynthesis, glutamyl-tRNA => siroheme (module M00846, partly present)
(1) L-Glutamyl-tRNA(Glu) <=> (S)-4-Amino-5-oxopentanoate. Reaction R04109 (Desmer_1207), as in step 2 of module M00121.
(2) (S)-4-Amino-5-oxopentanoate <=> 5-Aminolevulinate. Reaction R02272 (Desmer_1214), as in step 3 of module M00121.
(3) 5-Aminolevulinate <=> Porphobilinogen. Reaction R00036 (Desmer_1211), as in step 4 of module M00121.
(4) Porphobilinogen <=> Hydroxymethylbilane. Reaction R00084 (Desmer_1208), as in step 5 of module M00121.
(5) Hydroxymethylbilane <=> Uroporphyrinogen III. Reaction R03165 (Desmer_1209), as in step 6 of module M00121.
(6) Uroporphyrinogen III <=> Precorrin 2. 2 S-Adenosyl-L-methionine + Uroporphyrinogen III <=> 2 S-Adenosyl-L-homocysteine + Precorrin 2 (R03194, EC 2.1.1.107). Catalysed by uroporphyrinogen III methyltransferase / synthase: Desmer_1209.
(7) Precorrin 2 <=> Sirohydrochlorin. Precorrin 2 + NAD+ <=> Sirohydrochlorin + NADH + H+ (R03947, EC 1.3.1.76). Catalysed by precorrin-2 dehydrogenase: Desmer_1206.
(8) Sirohydrochlorin <=> Siroheme. Reaction R02864. No gene is listed for this step.

## Shikimate pathway, phosphoenolpyruvate + erythrose-4P => chorismate (module M00022, partly present)
(1) Phosphoenolpyruvate + D-Erythrose 4-phosphate <=> 2-Dehydro-3-deoxy-D-arabino-heptonate 7-phosphate. Phosphoenolpyruvate + D-Erythrose 4-phosphate + H2O <=> 2-Dehydro-3-deoxy-D-arabino-heptonate 7-phosphate + Orthophosphate (R01826, EC 2.5.1.54). Catalysed by 3-deoxy-7-phosphoheptulonate synthase: Desmer_2945; 3-deoxy-7-phosphoheptulonate synthase: Desmer_0892, Desmer_1101, Desmer_1108, Desmer_1478.
(2) 2-Dehydro-3-deoxy-D-arabino-heptonate 7-phosphate <=> 3-Dehydroquinate. 2-Dehydro-3-deoxy-D-arabino-heptonate 7-phosphate <=> 3-Dehydroquinate + Orthophosphate (R03083, EC 4.2.3.4). Catalysed by 3-dehydroquinate synthase: Desmer_0994.
(3) 3-Dehydroquinate <=> 3-Dehydroshikimate. 3-Dehydroquinate <=> 3-Dehydroshikimate + H2O (R03084, EC 4.2.1.10). Catalysed by 3-dehydroquinate dehydratase II: Desmer_1007.
(4) 3-Dehydroshikimate <=> Shikimate. Reaction R02413. No gene is listed for this step.
(5) Shikimate <=> Shikimate 3-phosphate. ATP + Shikimate <=> ADP + Shikimate 3-phosphate (R02412, EC 2.7.1.71). Catalysed by shikimate kinase: Desmer_0993.
(6) Shikimate 3-phosphate <=> 5-O-(1-Carboxyvinyl)-3-phosphoshikimate. Phosphoenolpyruvate + Shikimate 3-phosphate <=> Orthophosphate + 5-O-(1-Carboxyvinyl)-3-phosphoshikimate (R03460, EC 2.5.1.19). Catalysed by 3-phosphoshikimate 1-carboxyvinyltransferase: Desmer_1110.
(7) 5-O-(1-Carboxyvinyl)-3-phosphoshikimate <=> Chorismate. 5-O-(1-Carboxyvinyl)-3-phosphoshikimate <=> Chorismate + Orthophosphate (R01714, EC 4.2.3.5). Catalysed by chorismate synthase: Desmer_0992.

## Ornithine-ammonia cycle (module M00978, partly present)
(1) Ammonia <=> L-Glutamine. ATP + L-Glutamate + Ammonia <=> ADP + Orthophosphate + L-Glutamine (R00253, EC 6.3.1.2). Catalysed by glutamine synthetase: Desmer_0885, Desmer_1629.
(2) L-Glutamine <=> Carbamoyl phosphate. 2 ATP + L-Glutamine + HCO3- + H2O <=> 2 ADP + Orthophosphate + L-Glutamate + Carbamoyl phosphate (R00575, EC 6.3.5.5). Catalysed by carbamoyl-phosphate synthase large subunit: Desmer_0291, Desmer_3811; carbamoyl-phosphate synthase small subunit: Desmer_0290, Desmer_3812.
(3) Carbamoyl phosphate <=> L-Citrulline. Carbamoyl phosphate + L-Ornithine <=> Orthophosphate + L-Citrulline (R01398, EC 2.1.3.3). Catalysed by ornithine carbamoyltransferase: Desmer_0295, Desmer_1299.
(4) L-Citrulline <=> N-(L-Arginino)succinate. ATP + L-Citrulline + L-Aspartate <=> AMP + Diphosphate + N-(L-Arginino)succinate (R01954, EC 6.3.4.5). Catalysed by argininosuccinate synthase: Desmer_0296.
(5) N-(L-Arginino)succinate <=> L-Arginine. N-(L-Arginino)succinate <=> Fumarate + L-Arginine (R01086, EC 4.3.2.1). Catalysed by argininosuccinate lyase: Desmer_0297.
(6) L-Arginine <=> CO2 + Ammonia. Reaction R13308. No gene is listed for this step.

## Phenylalanine biosynthesis, chorismate => phenylpyruvate => phenylalanine (module M00024, partly present)
(1) Chorismate <=> Prephenate (R01715, EC 5.4.99.5). Catalysed by chorismate mutase: Desmer_1100; chorismate mutase: Desmer_1132.
(2) Prephenate <=> Phenylpyruvate. Prephenate <=> Phenylpyruvate + H2O + CO2 (R01373, EC 4.2.1.51). Catalysed by prephenate dehydratase: Desmer_2676.
(3) Phenylpyruvate <=> L-Phenylalanine. L-Phenylalanine + 2-Oxoglutarate <=> Phenylpyruvate + L-Glutamate (R00694, EC 2.6.1.1, 2.6.1.9). Catalysed by histidinol-phosphate aminotransferase: Desmer_0764; aspartate aminotransferase: Desmer_2778.

## C10-C20 isoprenoid biosynthesis, bacteria (module M00364, partly present)
(1) Dimethylallyl diphosphate + Isopentenyl diphosphate <=> Geranyl diphosphate. Dimethylallyl diphosphate + Isopentenyl diphosphate <=> Diphosphate + Geranyl diphosphate (R01658, EC 2.5.1.1). Catalysed by geranylgeranyl diphosphate synthase, type II: Desmer_1034.
(2) Geranyl diphosphate + Isopentenyl diphosphate <=> trans,trans-Farnesyl diphosphate. Geranyl diphosphate + Isopentenyl diphosphate <=> Diphosphate + trans,trans-Farnesyl diphosphate (R02003, EC 2.5.1.10). Catalysed by geranylgeranyl diphosphate synthase, type II: Desmer_1034.
(3) trans,trans-Farnesyl diphosphate + Isopentenyl diphosphate <=> Geranylgeranyl diphosphate. trans,trans-Farnesyl diphosphate + Isopentenyl diphosphate <=> Diphosphate + Geranylgeranyl diphosphate (R02061, EC 2.5.1.29). Catalysed by geranylgeranyl diphosphate synthase, type II: Desmer_1034.

## dTDP-L-olivose biosynthesis (module M00801, partly present)
(1) dTDP-4-oxo-6-deoxy-D-glucose <=> dTDP-3,4-dioxo-2,6-dideoxy-D-glucose. dTDP-4-oxo-6-deoxy-D-glucose <=> dTDP-3,4-dioxo-2,6-dideoxy-D-glucose + H2O (R05518, EC 4.2.1.159). Catalysed by dTDP-4-dehydro-6-deoxy-alpha-D-glucopyranose 2,3-dehydratase: Desmer_4107.
(2) dTDP-3,4-dioxo-2,6-dideoxy-D-glucose <=> dTDP-4-oxo-2,6-dideoxy-D-glucose. dTDP-3,4-dioxo-2,6-dideoxy-D-glucose + NADPH + H+ <=> dTDP-4-oxo-2,6-dideoxy-D-glucose + NADP+ (R05526, EC 1.1.1.384). Catalysed by dTDP-3,4-didehydro-2,6-dideoxy-alpha-D-glucose 3-reductase: Desmer_4106.
(3) dTDP-4-oxo-2,6-dideoxy-D-glucose <=> dTDP-4-oxo-2,6-dideoxy-L-mannose. Reaction R08597. No gene is listed for this step.
(4) dTDP-4-oxo-2,6-dideoxy-L-mannose <=> dTDP-L-olivose. Reaction R06434. No gene is listed for this step.

## Further reactions
- 3-Oxo-OPC8-CoA <=> OPC6-CoA. OPC6-CoA + Acetyl-CoA <=> CoA + 3-Oxo-OPC8-CoA (R07891, EC 2.3.1.16). Catalysed by acetyl-CoA acyltransferase: Desmer_0875, Desmer_1517, Desmer_3069.
- 3-Oxo-OPC6-CoA <=> OPC4-CoA. OPC4-CoA + Acetyl-CoA <=> CoA + 3-Oxo-OPC6-CoA (R07895, EC 2.3.1.16). Catalysed by acetyl-CoA acyltransferase: Desmer_0875, Desmer_1517, Desmer_3069.
- 3-Oxo-OPC4-CoA <=> (+)-7-Isojasmonic acid CoA. (+)-7-Isojasmonic acid CoA + Acetyl-CoA <=> CoA + 3-Oxo-OPC4-CoA (R07899, EC 2.3.1.16). Catalysed by acetyl-CoA acyltransferase: Desmer_0875, Desmer_1517, Desmer_3069.
- Acetyl-CoA <=> Acetoacetyl-CoA. 2 Acetyl-CoA <=> CoA + Acetoacetyl-CoA (R00238, EC 2.3.1.16, 2.3.1.9). Catalysed by acetyl-CoA C-acetyltransferase: Desmer_0860, Desmer_3025, Desmer_3226; acetyl-CoA acyltransferase: Desmer_0875, Desmer_1517, Desmer_3069.
- 1,4-Dihydroxy-2-naphthoyl-CoA <=> 1,4-Dihydroxy-2-naphthoate. 1,4-Dihydroxy-2-naphthoyl-CoA + H2O <=> 1,4-Dihydroxy-2-naphthoate + CoA (R07262, EC 3.1.2.28). Catalysed by 1,4-dihydroxy-2-naphthoyl-CoA hydrolase: Desmer_1721.
- 2-Phosphoglycolate <=> Glycolate. 2-Phosphoglycolate + H2O <=> Glycolate + Orthophosphate (R01334, EC 3.1.3.18). Catalysed by phosphoglycolate phosphatase: Desmer_1115, Desmer_1621, Desmer_2398.
- Glycolate + Oxygen <=> Glyoxylate + Hydrogen peroxide (R00475, EC 1.1.3.15). Catalysed by glycolate dehydrogenase FAD-linked subunit: Desmer_0191, Desmer_0192, Desmer_0787, Desmer_1092, Desmer_1802; glycolate dehydrogenase iron-sulfur subunit: Desmer_0190, Desmer_0788, Desmer_1093, Desmer_1803.
- Glyoxylate + L-Glutamate <=> 2-Oxoglutarate + Glycine. Glycine + 2-Oxoglutarate <=> Glyoxylate + L-Glutamate (R00372, EC 2.6.1.-). Catalysed by 2-aminoadipate transaminase: Desmer_3638.
- Glycine <=> L-Serine. 5,10-Methylenetetrahydrofolate + Glycine + H2O <=> Tetrahydrofolate + L-Serine (R00945, EC 2.1.2.1). Catalysed by glycine hydroxymethyltransferase: Desmer_3361, Desmer_4568.
- Hydroxypyruvate <=> D-Glycerate. D-Glycerate + NAD+ <=> Hydroxypyruvate + NADH + H+ (R01388, EC 1.1.1.26). Catalysed by glyoxylate reductase: Desmer_0794.
- Glycine <=> Ammonia. Glycine + Tetrahydrofolate + NAD+ <=> 5,10-Methylenetetrahydrofolate + Ammonia + CO2 + NADH + H+ (R01221, EC 1.4.1.27). Catalysed by glycine cleavage system P protein (glycine dehydrogenase) subunit 1: Desmer_3823; glycine cleavage system P protein (glycine dehydrogenase) subunit 2: Desmer_3822; dihydrolipoyl dehydrogenase: Desmer_1926, Desmer_3859; glycine cleavage system T protein (aminomethyltransferase): Desmer_3825; glycine cleavage system H protein: Desmer_1922, Desmer_3824.
- Demethylmenaquinol <=> Menaquinol. Demethylmenaquinol + S-Adenosyl-L-methionine <=> Menaquinol + S-Adenosyl-L-homocysteine (R09736, EC 2.1.1.163). Catalysed by demethylmenaquinone methyltransferase / 2-methoxy-6-polyprenyl-1,4-benzoquinol methylase: Desmer_2694.
- 4-Hydroxybenzoate + all-trans-Polyprenyl diphosphate <=> 4-Hydroxy-3-polyprenylbenzoate. all-trans-Polyprenyl diphosphate + 4-Hydroxybenzoate <=> 4-Hydroxy-3-polyprenylbenzoate + Diphosphate (R05000, EC 2.5.1.39). Catalysed by 4-hydroxybenzoate polyprenyltransferase: Desmer_1197.
- 2-Methoxy-6-all-trans-polyprenyl-1,4-benzoquinol <=> 5-Methoxy-2-methyl-3-(all-trans-polyprenyl)benzene-1,4-diol. S-Adenosyl-L-methionine + 2-Methoxy-6-all-trans-polyprenyl-1,4-benzoquinol <=> S-Adenosyl-L-homocysteine + 5-Methoxy-2-methyl-3-(all-trans-polyprenyl)benzene-1,4-diol (R09737, EC 2.1.1.201). Catalysed by demethylmenaquinone methyltransferase / 2-methoxy-6-polyprenyl-1,4-benzoquinol methylase: Desmer_2694.
- Anthraniloyl-CoA <=> 2-Methylquinolin-4-ol. Anthraniloyl-CoA + 2 Malonyl-CoA <=> 2-Methylquinolin-4-ol + 3 CO2 + 3 CoA (R12049, EC 2.3.1.-). Catalysed by acyl carrier protein: Desmer_1144, Desmer_2110, Desmer_2394, Desmer_3744, Desmer_4403.
- Indoleglycerol phosphate <=> Indole. Indoleglycerol phosphate <=> Indole + D-Glyceraldehyde 3-phosphate (R02340, EC 4.2.1.20). Catalysed by tryptophan synthase alpha chain: Desmer_0666; tryptophan synthase beta chain: Desmer_0665, Desmer_0968.
- L-Methionine <=> S-Adenosyl-L-methionine. Orthophosphate + Diphosphate + S-Adenosyl-L-methionine <=> ATP + L-Methionine + H2O (R00177, EC 2.5.1.6). Catalysed by S-adenosylmethionine synthetase: Desmer_3789.
- Acetyl-CoA + Oxaloacetate <=> Citrate. Citrate + CoA <=> Acetyl-CoA + H2O + Oxaloacetate (R00351, EC 2.3.3.5). Catalysed by 2-methylcitrate synthase: Desmer_3118.
- L-Arogenate <=> L-Phenylalanine. L-Arogenate <=> L-Phenylalanine + H2O + CO2 (R00691, EC 4.2.1.51). Catalysed by prephenate dehydratase: Desmer_2676.
- trans,trans-Farnesyl diphosphate <=> di-trans,poly-cis-Undecaprenyl diphosphate. trans,trans-Farnesyl diphosphate + 8 Isopentenyl diphosphate <=> di-trans,poly-cis-Undecaprenyl diphosphate + 8 Diphosphate (R06447, EC 2.5.1.31). Catalysed by undecaprenyl diphosphate synthase: Desmer_3687.
- trans,trans-Farnesyl diphosphate <=> all-trans-Heptaprenyl diphosphate. trans,trans-Farnesyl diphosphate + 4 Isopentenyl diphosphate <=> all-trans-Heptaprenyl diphosphate + 4 Diphosphate (R09247, EC 2.5.1.30). Catalysed by heptaprenyl diphosphate synthase component 2: Desmer_1202.
